One subsystem of AGORA2 Streptococcus agalactiae GB00884, a genome-scale metabolic model of Streptococcus agalactiae GB00884, version 2.01: 5 reactions and 11 genes.

1. S-Alkyl-L-cysteine S-oxide alkyl-sulfenate-lyase
   S-Alkyl-L-cysteine S-oxide ⇌ 2-aminoacrylic acid + Alkyl sulfenate  (cytosol)
   Genes: SAG0344_RS119100 or WP_000568323.1

2. thiol-containing-reductant:hydroperoxide oxidoreductase
   2 Aryl thiol + Hydroperoxide ⇌ H2O + alcohol + Oxidized thiol-containing reductant (R-S-S-R)  (cytosol)
   Genes: WP_000060540.1

3. 2-mercaptoethanesulfonate,acetoacetate:NADP+ oxidoreductase
   Acetoacetate + Coenzyme M + NADP+ ⇌ CO2 + NADPH + 2-(2-Oxopropylthio)ethanesulfonate  (cytosol)
   Genes: WP_000272353.1

4. Thioredoxin reductase (EC 1.8.1.9)
   H+ + NADPH + Oxidized thioredoxin ⇌ NADP+ + Reduced thioredoxin  (cytosol)
   Genes: SAG0344_RS120315 or SAG0344_RS112505

5. Thiosulfate thiol sulfurtransferase
   2 Reduced glutathione + thiosulfate(2-) ⇌ Oxidized glutathione + Hydrogen sulfide + Sulfite  (cytosol)
   Genes: WP_000638895.1 or SAG0344_RS119355 or WP_000863499.1 or WP_000173341.1 or WP_000639600.1

Subsystem: Sulfur metabolism